Pathway: Metabolic pathways - Psychroflexus torquis (part 3 of 6)
KEGG pathway ptq01100
Organism: Psychroflexus torquis (Prokaryotes > Bacteria > Bacteroidota > Psychroflexus)
Genes are placed on KEGG's reference pathway by orthology. The organism may not use every step.

## beta-Oxidation (module M00087, partly present)
Step 23: (S)-Hydroxyhexanoyl-CoA <=> 3-Oxohexanoyl-CoA. (S)-Hydroxyhexanoyl-CoA + NAD+ <=> 3-Oxohexanoyl-CoA + NADH + H+ (R04748, EC 1.1.1.35). Catalysed by 3-hydroxyacyl-CoA dehydrogenase: P700755_003621.
Step 24: 3-Oxohexanoyl-CoA <=> Butanoyl-CoA + Acetyl-CoA. Acetyl-CoA + Butanoyl-CoA <=> CoA + 3-Oxohexanoyl-CoA (R01177, EC 2.3.1.16, 2.3.1.9). Catalysed by acetyl-CoA C-acetyltransferase: P700755_000110; acetyl-CoA acyltransferase: P700755_003620.
Step 25: Butanoyl-CoA <=> Crotonoyl-CoA. Butanoyl-CoA + FAD <=> FADH2 + Crotonoyl-CoA (R01175, EC 1.3.8.7). Catalysed by acyl-CoA dehydrogenase: P700755_003772.
Step 26: Crotonoyl-CoA <=> (S)-3-Hydroxybutanoyl-CoA. (S)-3-Hydroxybutanoyl-CoA <=> Crotonoyl-CoA + H2O (R03026, EC 4.2.1.150). Catalysed by short-chain-enoyl-CoA hydratase: P700755_002103.
Step 27: (S)-3-Hydroxybutanoyl-CoA <=> Acetoacetyl-CoA. (S)-3-Hydroxybutanoyl-CoA + NAD+ <=> Acetoacetyl-CoA + NADH + H+ (R01975, EC 1.1.1.35). Catalysed by 3-hydroxyacyl-CoA dehydrogenase: P700755_003621.
Step 28: Acetoacetyl-CoA <=> Acetyl-CoA. 2 Acetyl-CoA <=> CoA + Acetoacetyl-CoA (R00238, EC 2.3.1.16, 2.3.1.9). Catalysed by acetyl-CoA C-acetyltransferase: P700755_000110; acetyl-CoA acyltransferase: P700755_003620.

## Tetrahydrofolate biosynthesis, GTP => THF (module M00126, partly present)
Step 1: GTP <=> Formamidopyrimidine nucleoside triphosphate. GTP + H2O <=> Formamidopyrimidine nucleoside triphosphate (R00428, EC 3.5.4.16). Catalysed by GTP cyclohydrolase IA: P700755_003195, P700755_003904.
Step 2: Formamidopyrimidine nucleoside triphosphate <=> 2,5-Diaminopyrimidine nucleoside triphosphate. Formamidopyrimidine nucleoside triphosphate + H2O <=> 2,5-Diaminopyrimidine nucleoside triphosphate + Formate (R05046, EC 3.5.4.16). Catalysed by GTP cyclohydrolase IA: P700755_003195, P700755_003904.
Step 3: 2,5-Diaminopyrimidine nucleoside triphosphate <=> 2,5-Diamino-6-(5'-triphosphoryl-3',4'-trihydroxy-2'-oxopentyl)-amino-4-oxopyrimidine (R05048, EC 3.5.4.16). Catalysed by GTP cyclohydrolase IA: P700755_003195, P700755_003904.
Step 4: 2,5-Diamino-6-(5'-triphosphoryl-3',4'-trihydroxy-2'-oxopentyl)-amino-4-oxopyrimidine <=> 7,8-Dihydroneopterin 3'-triphosphate. 7,8-Dihydroneopterin 3'-triphosphate + H2O <=> 2,5-Diamino-6-(5'-triphosphoryl-3',4'-trihydroxy-2'-oxopentyl)-amino-4-oxopyrimidine (R04639, EC 3.5.4.16). Catalysed by GTP cyclohydrolase IA: P700755_003195, P700755_003904.
Step 5: 7,8-Dihydroneopterin 3'-triphosphate <=> Dihydroneopterin phosphate. Reaction R04638. No gene is listed for this step.
Step 6: Dihydroneopterin phosphate <=> 7,8-Dihydroneopterin. Reaction R04621. No gene is listed for this step.
* Alternative to steps 5-6: 7,8-Dihydroneopterin 3'-triphosphate <=> 7,8-Dihydroneopterin. 7,8-Dihydroneopterin 3'-triphosphate + 3 H2O <=> 7,8-Dihydroneopterin + 3 Orthophosphate (R04620, EC 3.1.3.1). Catalysed by alkaline phosphatase D: P700755_000537.
Step 7: 7,8-Dihydroneopterin <=> 6-(Hydroxymethyl)-7,8-dihydropterin. 7,8-Dihydroneopterin <=> Glycolaldehyde + 6-(Hydroxymethyl)-7,8-dihydropterin (R03504, EC 4.1.2.25). Catalysed by 7,8-dihydroneopterin aldolase/epimerase/oxygenase: P700755_001798.
Step 8: 6-(Hydroxymethyl)-7,8-dihydropterin <=> 6-Hydroxymethyl-7,8-dihydropterin diphosphate. Reaction R03503. No gene is listed for this step.
Step 9: From the product of step 7: 6-(Hydroxymethyl)-7,8-dihydropterin <=> Dihydropteroate. 6-(Hydroxymethyl)-7,8-dihydropterin + 4-Aminobenzoate <=> Dihydropteroate + H2O (R03066, EC 2.5.1.15). Catalysed by dihydropteroate synthase: P700755_000407.
Step 10: From the product of step 8: 6-Hydroxymethyl-7,8-dihydropterin diphosphate <=> Dihydropteroate. 6-Hydroxymethyl-7,8-dihydropterin diphosphate + 4-Aminobenzoate <=> Diphosphate + Dihydropteroate (R03067, EC 2.5.1.15). Catalysed by dihydropteroate synthase: P700755_000407.
Step 11: Dihydropteroate <=> Dihydrofolate. ATP + Dihydropteroate + L-Glutamate <=> ADP + Orthophosphate + Dihydrofolate (R02237, EC 6.3.2.12, 6.3.2.17). Catalysed by dihydrofolate synthase / folylpolyglutamate synthase: P700755_001260.
Step 12: Dihydrofolate <=> Tetrahydrofolate. Tetrahydrofolate + NAD+ <=> Dihydrofolate + NADH + H+ (R00936, EC 1.5.1.3). Catalysed by dihydrofolate reductase: P700755_003057. Alternatively: Tetrahydrofolate + NADP+ <=> Dihydrofolate + NADPH + H+ (R00939, EC 1.5.1.3). Catalysed by dihydrofolate reductase: P700755_003057.

## KDO2-lipid A biosynthesis, Raetz pathway, LpxL-LpxM type (module M00060, partly present)
Step 1: UDP-N-acetyl-alpha-D-glucosamine <=> UDP-3-O-(3-hydroxytetradecanoyl)-N-acetylglucosamine. (3R)-3-Hydroxytetradecanoyl-[acyl-carrier protein] + UDP-N-acetyl-alpha-D-glucosamine <=> Acyl-carrier protein + UDP-3-O-(3-hydroxytetradecanoyl)-N-acetylglucosamine (R04567, EC 2.3.1.129). Catalysed by UDP-N-acetylglucosamine acyltransferase: P700755_003875.
Step 2: UDP-3-O-(3-hydroxytetradecanoyl)-N-acetylglucosamine <=> UDP-3-O-(3-hydroxytetradecanoyl)-D-glucosamine. UDP-3-O-(3-hydroxytetradecanoyl)-N-acetylglucosamine + H2O <=> UDP-3-O-(3-hydroxytetradecanoyl)-D-glucosamine + Acetate (R04587, EC 3.5.1.108). Catalysed by UDP-3-O-[3-hydroxymyristoyl] N-acetylglucosamine deacetylase / 3-hydroxyacyl-[acyl-carrier-protein] dehydratase: P700755_003876.
Step 3: UDP-3-O-(3-hydroxytetradecanoyl)-D-glucosamine <=> UDP-2,3-bis(3-hydroxytetradecanoyl)glucosamine. UDP-3-O-(3-hydroxytetradecanoyl)-D-glucosamine + (3R)-3-Hydroxytetradecanoyl-[acyl-carrier protein] <=> UDP-2,3-bis(3-hydroxytetradecanoyl)glucosamine + Acyl-carrier protein (R04550, EC 2.3.1.191). Catalysed by UDP-3-O-[3-hydroxymyristoyl] glucosamine N-acyltransferase: P700755_003873, P700755_003877.
Step 4: UDP-2,3-bis(3-hydroxytetradecanoyl)glucosamine <=> Lipid X. UDP-2,3-bis(3-hydroxytetradecanoyl)glucosamine + H2O <=> UMP + Lipid X (R04549, EC 3.6.1.54). Catalysed by UDP-2,3-diacylglucosamine hydrolase: P700755_002033.
Step 5: UDP-2,3-bis(3-hydroxytetradecanoyl)glucosamine + Lipid X <=> Lipid A disaccharide. UDP-2,3-bis(3-hydroxytetradecanoyl)glucosamine + Lipid X <=> UDP + Lipid A disaccharide (R04606, EC 2.4.1.182). Catalysed by lipid-A-disaccharide synthase: P700755_001694.
Step 6: Lipid A disaccharide <=> 2,3,2'3'-Tetrakis(3-hydroxytetradecanoyl)-D-glucosaminyl-1,6-beta-D-glucosamine 1,4'-bisphosphate. ATP + Lipid A disaccharide <=> ADP + 2,3,2'3'-Tetrakis(3-hydroxytetradecanoyl)-D-glucosaminyl-1,6-beta-D-glucosamine 1,4'-bisphosphate (R04657, EC 2.7.1.130). Catalysed by tetraacyldisaccharide 4'-kinase: P700755_003342.
Step 7: 2,3,2'3'-Tetrakis(3-hydroxytetradecanoyl)-D-glucosaminyl-1,6-beta-D-glucosamine 1,4'-bisphosphate <=> 3-Deoxy-D-manno-octulosonyl-lipid IV(A). 2,3,2'3'-Tetrakis(3-hydroxytetradecanoyl)-D-glucosaminyl-1,6-beta-D-glucosamine 1,4'-bisphosphate + CMP-3-deoxy-D-manno-octulosonate <=> 3-Deoxy-D-manno-octulosonyl-lipid IV(A) + CMP (R04658, EC 2.4.99.12). Catalysed by 3-deoxy-D-manno-octulosonic-acid transferase: P700755_003597.
Step 8: 3-Deoxy-D-manno-octulosonyl-lipid IV(A) <=> KDO2-lipid IVA. 3-Deoxy-D-manno-octulosonyl-lipid IV(A) + CMP-3-deoxy-D-manno-octulosonate <=> KDO2-lipid IVA + CMP (R05074, EC 2.4.99.13). Catalysed by 3-deoxy-D-manno-octulosonic-acid transferase: P700755_003597.
Step 9: KDO2-lipid IVA <=> Lauroyl-KDO2-lipid IV(A). Dodecanoyl-[acyl-carrier protein] + KDO2-lipid IVA <=> Lauroyl-KDO2-lipid IV(A) + Acyl-carrier protein (R05146, EC 2.3.1.241). Catalysed by Kdo2-lipid IVA lauroyltransferase/acyltransferase: P700755_000179.
Step 10: Lauroyl-KDO2-lipid IV(A) <=> KDO2-lipid A. Reaction R05075. No gene is listed for this step.

## Glycolysis (Embden-Meyerhof pathway), glucose => pyruvate (module M00001, partly present)
Step 1: alpha-D-Glucose <=> alpha-D-Glucose 6-phosphate. Reaction R01786 or R02189 or R09085. No gene is listed for this step.
Step 2: alpha-D-Glucose 6-phosphate <=> D-Fructose 6-phosphate (R13199, EC 5.3.1.9). Catalysed by glucose-6-phosphate isomerase: P700755_003517.
Step 3: D-Fructose 6-phosphate <=> D-Fructose 1,6-bisphosphate. ATP + D-Fructose 6-phosphate <=> ADP + D-Fructose 1,6-bisphosphate (R00756, EC 2.7.1.11). Catalysed by 6-phosphofructokinase 1: P700755_003514.
Step 4: D-Fructose 1,6-bisphosphate <=> Glycerone phosphate + D-Glyceraldehyde 3-phosphate. Reaction R01068 (P700755_000084), as in step 7 of module M00003.
Step 5: Glycerone phosphate <=> D-Glyceraldehyde 3-phosphate. Reaction R01015 (P700755_003601), as in step 6 of module M00003.
Step 6: D-Glyceraldehyde 3-phosphate <=> 3-Phospho-D-glyceroyl phosphate. Reaction R01061 (P700755_000107, P700755_003349, P700755_003515), as in step 5 of module M00003.
Step 7: 3-Phospho-D-glyceroyl phosphate <=> 3-Phospho-D-glycerate. Reaction R01512 (P700755_001887), as in step 4 of module M00003.
Step 8: 3-Phospho-D-glycerate <=> 2-Phospho-D-glycerate. Reaction R01518 (P700755_000542, P700755_000607), as in step 3 of module M00003.
Step 9: 2-Phospho-D-glycerate <=> Phosphoenolpyruvate. Reaction R00658 (P700755_000986), as in step 2 of module M00003.
Step 10: Phosphoenolpyruvate <=> Pyruvate. ATP + Pyruvate <=> ADP + Phosphoenolpyruvate (R00200, EC 2.7.1.40). Catalysed by pyruvate kinase: P700755_002072.

## Lysine biosynthesis, succinyl-DAP pathway, aspartate => lysine (module M00016, partly present)
Step 1: L-Aspartate <=> 4-Phospho-L-aspartate. Reaction R00480 (P700755_002469, P700755_000070), as in step 1 of module M00527.
Step 2: 4-Phospho-L-aspartate <=> L-Aspartate 4-semialdehyde. Reaction R02291 (P700755_002020), as in step 2 of module M00527.
Step 3: L-Aspartate 4-semialdehyde <=> (2S,4S)-4-Hydroxy-2,3,4,5-tetrahydrodipicolinate. Reaction R10147 (P700755_000570), as in step 3 of module M00527.
Step 4: (2S,4S)-4-Hydroxy-2,3,4,5-tetrahydrodipicolinate <=> 2,3,4,5-Tetrahydrodipicolinate. Reaction R04198 (P700755_003448), as in step 4 of module M00527. Alternatively: Reaction R04199 (P700755_003448), as in step 4 of module M00527.
Step 5: 2,3,4,5-Tetrahydrodipicolinate <=> N-Succinyl-2-L-amino-6-oxoheptanedioate. Succinyl-CoA + 2,3,4,5-Tetrahydrodipicolinate + H2O <=> CoA + N-Succinyl-2-L-amino-6-oxoheptanedioate (R04365, EC 2.3.1.117). Catalysed by 2,3,4,5-tetrahydropyridine-2,6-dicarboxylate N-succinyltransferase: P700755_000632.
Step 6: N-Succinyl-2-L-amino-6-oxoheptanedioate <=> N-Succinyl-LL-2,6-diaminoheptanedioate. N-Succinyl-LL-2,6-diaminoheptanedioate + 2-Oxoglutarate <=> N-Succinyl-2-L-amino-6-oxoheptanedioate + L-Glutamate (R04475, EC 2.6.1.17). Catalysed by acetylornithine/N-succinyldiaminopimelate aminotransferase: P700755_000058, P700755_000513.
Step 7: N-Succinyl-LL-2,6-diaminoheptanedioate <=> LL-2,6-Diaminoheptanedioate. Reaction R02734. No gene is listed for this step.
Step 8: LL-2,6-Diaminoheptanedioate <=> meso-2,6-Diaminoheptanedioate. Reaction R02735 (P700755_000344), as in step 6 of module M00527.
Step 9: meso-2,6-Diaminoheptanedioate <=> L-Lysine. Reaction R00451 (P700755_003368), as in step 7 of module M00527.

## Riboflavin biosynthesis, plants and bacteria, GTP => riboflavin/FMN/FAD (module M00125, partly present)
Step 1: GTP <=> 2,5-Diamino-6-(5-phospho-D-ribosylamino)pyrimidin-4(3H)-one. GTP + 4 H2O <=> Formate + 2,5-Diamino-6-(5-phospho-D-ribosylamino)pyrimidin-4(3H)-one + 2 Orthophosphate (R00425, EC 3.5.4.25). Catalysed by 3,4-dihydroxy 2-butanone 4-phosphate synthase / GTP cyclohydrolase II: P700755_003617.
Step 2: 2,5-Diamino-6-(5-phospho-D-ribosylamino)pyrimidin-4(3H)-one <=> 5-Amino-6-(5'-phosphoribosylamino)uracil. 2,5-Diamino-6-(5-phospho-D-ribosylamino)pyrimidin-4(3H)-one + H2O <=> 5-Amino-6-(5'-phosphoribosylamino)uracil + Ammonia (R03459, EC 3.5.4.26). Catalysed by diaminohydroxyphosphoribosylaminopyrimidine deaminase / 5-amino-6-(5-phosphoribosylamino)uracil reductase: P700755_000586.
Step 3: 5-Amino-6-(5'-phosphoribosylamino)uracil <=> 5-Amino-6-(5'-phospho-D-ribitylamino)uracil. 5-Amino-6-(5'-phospho-D-ribitylamino)uracil + NADP+ <=> 5-Amino-6-(5'-phosphoribosylamino)uracil + NADPH + H+ (R03458, EC 1.1.1.193). Catalysed by diaminohydroxyphosphoribosylaminopyrimidine deaminase / 5-amino-6-(5-phosphoribosylamino)uracil reductase: P700755_000586.
Step 4: 5-Amino-6-(5'-phospho-D-ribitylamino)uracil <=> 5-Amino-6-(1-D-ribitylamino)uracil. Reaction R07280. No gene is listed for this step.
Step 5: New starting compound: D-Ribulose 5-phosphate <=> L-3,4-Dihydroxybutan-2-one 4-phosphate. D-Ribulose 5-phosphate <=> L-3,4-Dihydroxybutan-2-one 4-phosphate + Formate (R07281, EC 4.1.99.12). Catalysed by 3,4-dihydroxy 2-butanone 4-phosphate synthase / GTP cyclohydrolase II: P700755_003617.
Step 6: 5-Amino-6-(1-D-ribitylamino)uracil + L-3,4-Dihydroxybutan-2-one 4-phosphate <=> 6,7-Dimethyl-8-(D-ribityl)lumazine. 5-Amino-6-(1-D-ribitylamino)uracil + L-3,4-Dihydroxybutan-2-one 4-phosphate <=> 6,7-Dimethyl-8-(D-ribityl)lumazine + 2 H2O + Orthophosphate (R04457, EC 2.5.1.78). Catalysed by 6,7-dimethyl-8-ribityllumazine synthase: P700755_003440.
Step 7: 6,7-Dimethyl-8-(D-ribityl)lumazine <=> Riboflavin. 2 6,7-Dimethyl-8-(D-ribityl)lumazine <=> Riboflavin + 5-Amino-6-(1-D-ribitylamino)uracil (R00066, EC 2.5.1.9). Catalysed by riboflavin synthase: P700755_002204.
Step 8: Riboflavin <=> FMN. ATP + Riboflavin <=> ADP + FMN (R00549, EC 2.7.1.26). Catalysed by riboflavin kinase / FMN adenylyltransferase: P700755_001522.
Step 9: FMN <=> FAD. ATP + FMN <=> Diphosphate + FAD (R00161, EC 2.7.7.2). Catalysed by riboflavin kinase / FMN adenylyltransferase: P700755_001522.

## Menaquinone biosynthesis, chorismate (+ polyprenyl-PP) => menaquinol (module M00116, partly present)
Step 1: Chorismate <=> Isochorismate (R01717, EC 5.4.4.2). Catalysed by isochorismate synthase: P700755_000459.
Step 2: Isochorismate <=> 2-Succinyl-5-enolpyruvyl-6-hydroxy-3-cyclohexene-1-carboxylate. Isochorismate + 2-Oxoglutarate <=> 2-Succinyl-5-enolpyruvyl-6-hydroxy-3-cyclohexene-1-carboxylate + CO2 (R08165, EC 2.2.1.9). Catalysed by 2-succinyl-5-enolpyruvyl-6-hydroxy-3-cyclohexene-1-carboxylate synthase: P700755_000458.
Step 3: 2-Succinyl-5-enolpyruvyl-6-hydroxy-3-cyclohexene-1-carboxylate <=> (1R,6R)-6-Hydroxy-2-succinylcyclohexa-2,4-diene-1-carboxylate. Reaction R08166. No gene is listed for this step.
Step 4: (1R,6R)-6-Hydroxy-2-succinylcyclohexa-2,4-diene-1-carboxylate <=> 2-Succinylbenzoate. 2-Succinylbenzoate + H2O <=> (1R,6R)-6-Hydroxy-2-succinylcyclohexa-2,4-diene-1-carboxylate (R04031, EC 4.2.1.113). Catalysed by o-succinylbenzoate synthase: P700755_003678.
Step 5: 2-Succinylbenzoate <=> 2-Succinylbenzoyl-CoA. ATP + 2-Succinylbenzoate + CoA <=> AMP + Diphosphate + 2-Succinylbenzoyl-CoA (R04030, EC 6.2.1.26). Catalysed by o-succinylbenzoate---CoA ligase: P700755_003680.
Step 6: 2-Succinylbenzoyl-CoA <=> 1,4-Dihydroxy-2-naphthoyl-CoA. 2-Succinylbenzoyl-CoA <=> 1,4-Dihydroxy-2-naphthoyl-CoA + H2O (R07263, EC 4.1.3.36). Catalysed by naphthoate synthase: P700755_003582.
Step 7: 1,4-Dihydroxy-2-naphthoyl-CoA <=> 1,4-Dihydroxy-2-naphthoate. 1,4-Dihydroxy-2-naphthoyl-CoA + H2O <=> 1,4-Dihydroxy-2-naphthoate + CoA (R07262, EC 3.1.2.28). Catalysed by 1,4-dihydroxy-2-naphthoyl-CoA hydrolase: P700755_000460.
Step 8: 1,4-Dihydroxy-2-naphthoate + all-trans-Polyprenyl diphosphate <=> Demethylmenaquinol. all-trans-Polyprenyl diphosphate + 1,4-Dihydroxy-2-naphthoate <=> Demethylmenaquinol + Diphosphate + CO2 (R10757, EC 2.5.1.74). Catalysed by 1,4-dihydroxy-2-naphthoate polyprenyltransferase: P700755_003453.
Step 9: Demethylmenaquinol <=> Menaquinol. Demethylmenaquinol + S-Adenosyl-L-methionine <=> Menaquinol + S-Adenosyl-L-homocysteine (R09736, EC 2.1.1.163). Catalysed by demethylmenaquinone methyltransferase / 2-methoxy-6-polyprenyl-1,4-benzoquinol methylase: P700755_000080.

## Pimeloyl-ACP biosynthesis, BioC-BioH pathway, malonyl-ACP => pimeloyl-ACP (module M00572, partly present)
Step 1: Malonyl-[acyl-carrier protein] <=> Malonyl-[acp] methyl ester. Reaction R09543. No gene is listed for this step.
Step 2: Malonyl-[acp] methyl ester <=> 3-Ketoglutaryl-[acp] methyl ester. Malonyl-[acp] methyl ester + Malonyl-[acyl-carrier protein] <=> 3-Ketoglutaryl-[acp] methyl ester + CO2 + Acyl-carrier protein (R10115, EC 2.3.1.179, 2.3.1.41). Catalysed by 3-oxoacyl-[acyl-carrier-protein] synthase I: P700755_000479; 3-oxoacyl-[acyl-carrier-protein] synthase II: P700755_002075.
Step 3: 3-Ketoglutaryl-[acp] methyl ester <=> 3-Hydroxyglutaryl-[acp] methyl ester. 3-Ketoglutaryl-[acp] methyl ester + NADPH + H+ <=> 3-Hydroxyglutaryl-[acp] methyl ester + NADP+ (R10116, EC 1.1.1.100). Catalysed by 3-oxoacyl-[acyl-carrier protein] reductase: P700755_003869.
Step 4: 3-Hydroxyglutaryl-[acp] methyl ester <=> Enoylglutaryl-[acp] methyl ester. 3-Hydroxyglutaryl-[acp] methyl ester <=> Enoylglutaryl-[acp] methyl ester + H2O (R10117, EC 4.2.1.59). Catalysed by 3-hydroxyacyl-[acyl-carrier-protein] dehydratase: P700755_000480.
Step 5: Enoylglutaryl-[acp] methyl ester <=> Glutaryl-[acp] methyl ester. Enoylglutaryl-[acp] methyl ester + NADPH + H+ <=> Glutaryl-[acp] methyl ester + NADP+ (R10118, EC 1.3.1.10). Catalysed by enoyl-[acyl-carrier protein] reductase I: P700755_000564, P700755_003928.
Step 6: Glutaryl-[acp] methyl ester <=> 3-Ketopimeloyl-[acp] methyl ester. Glutaryl-[acp] methyl ester + Malonyl-[acyl-carrier protein] <=> 3-Ketopimeloyl-[acp] methyl ester + CO2 + Acyl-carrier protein (R10119, EC 2.3.1.179, 2.3.1.41). Catalysed by 3-oxoacyl-[acyl-carrier-protein] synthase I: P700755_000479; 3-oxoacyl-[acyl-carrier-protein] synthase II: P700755_002075.
Step 7: 3-Ketopimeloyl-[acp] methyl ester <=> 3-Hydroxypimeloyl-[acp] methyl ester. 3-Ketopimeloyl-[acp] methyl ester + NADPH + H+ <=> 3-Hydroxypimeloyl-[acp] methyl ester + NADP+ (R10120, EC 1.1.1.100). Catalysed by 3-oxoacyl-[acyl-carrier protein] reductase: P700755_003869.
Step 8: 3-Hydroxypimeloyl-[acp] methyl ester <=> Enoylpimeloyl-[acp] methyl ester. 3-Hydroxypimeloyl-[acp] methyl ester <=> Enoylpimeloyl-[acp] methyl ester + H2O (R10121, EC 4.2.1.59). Catalysed by 3-hydroxyacyl-[acyl-carrier-protein] dehydratase: P700755_000480.
Step 9: Enoylpimeloyl-[acp] methyl ester <=> Pimeloyl-[acyl-carrier protein] methyl ester. Enoylpimeloyl-[acp] methyl ester + NADPH + H+ <=> Pimeloyl-[acyl-carrier protein] methyl ester + NADP+ (R10122, EC 1.3.1.10). Catalysed by enoyl-[acyl-carrier protein] reductase I: P700755_000564, P700755_003928.
Step 10: Pimeloyl-[acyl-carrier protein] methyl ester <=> Pimeloyl-[acyl-carrier protein]. Reaction R09725. No gene is listed for this step.

## Phenylacetate degradation, phenylaxetate => acetyl-CoA/succinyl-CoA (module M00878, partly present)
Step 1: Phenylacetic acid <=> Phenylacetyl-CoA. ATP + Phenylacetic acid + CoA <=> AMP + Diphosphate + Phenylacetyl-CoA (R02539, EC 6.2.1.30). Catalysed by phenylacetate-CoA ligase: P700755_002850.
Step 2: Phenylacetyl-CoA <=> 2-(1,2-Epoxy-1,2-dihydrophenyl)acetyl-CoA. Phenylacetyl-CoA + Oxygen + NADPH + H+ <=> 2-(1,2-Epoxy-1,2-dihydrophenyl)acetyl-CoA + H2O + NADP+ (R09838, EC 1.14.13.149). Catalysed by ring-1,2-phenylacetyl-CoA epoxidase subunit PaaA: P700755_000805; ring-1,2-phenylacetyl-CoA epoxidase subunit PaaB: P700755_000804; ring-1,2-phenylacetyl-CoA epoxidase subunit PaaC: P700755_000803; ring-1,2-phenylacetyl-CoA epoxidase subunit PaaD: P700755_000802; ring-1,2-phenylacetyl-CoA epoxidase subunit PaaE: P700755_000806, P700755_002338.
Step 3: 2-(1,2-Epoxy-1,2-dihydrophenyl)acetyl-CoA <=> 2-Oxepin-2(3H)-ylideneacetyl-CoA (R09837, EC 5.3.3.18). Catalysed by 2-(1,2-epoxy-1,2-dihydrophenyl)acetyl-CoA isomerase: P700755_000801.
Step 4: 2-Oxepin-2(3H)-ylideneacetyl-CoA <=> 3-Oxo-5,6-dehydrosuberyl-CoA semialdehyde. 2-Oxepin-2(3H)-ylideneacetyl-CoA + H2O <=> 3-Oxo-5,6-dehydrosuberyl-CoA semialdehyde (R09836, EC 3.3.2.12). Catalysed by oxepin-CoA hydrolase / 3-oxo-5,6-dehydrosuberyl-CoA semialdehyde dehydrogenase: P700755_000794.
Step 5: 3-Oxo-5,6-dehydrosuberyl-CoA semialdehyde <=> 3-Oxo-5,6-dehydrosuberyl-CoA. 3-Oxo-5,6-dehydrosuberyl-CoA semialdehyde + NADP+ + H2O <=> 3-Oxo-5,6-dehydrosuberyl-CoA + NADPH + H+ (R09820, EC 1.2.1.91). Catalysed by oxepin-CoA hydrolase / 3-oxo-5,6-dehydrosuberyl-CoA semialdehyde dehydrogenase: P700755_000794.
Step 6: 3-Oxo-5,6-dehydrosuberyl-CoA <=> 5-Carboxy-2-pentenoyl-CoA. 3-Oxo-5,6-dehydrosuberyl-CoA + CoA <=> 5-Carboxy-2-pentenoyl-CoA + Acetyl-CoA (R09839, EC 2.3.1.223). Catalysed by 2-(1,2-epoxy-1,2-dihydrophenyl)acetyl-CoA isomerase: P700755_000801.
Step 7: 5-Carboxy-2-pentenoyl-CoA <=> (3S)-3-Hydroxyadipyl-CoA. Reaction R06942. No gene is listed for this step.
Step 8: (3S)-3-Hydroxyadipyl-CoA <=> 3-Oxoadipyl-CoA. (3S)-3-Hydroxyadipyl-CoA + NAD+ <=> 3-Oxoadipyl-CoA + NADH + H+ (R06941, EC 1.1.1.157). Catalysed by 3-hydroxybutyryl-CoA dehydrogenase: P700755_000548, P700755_000799, P700755_002669.
Step 9: 3-Oxoadipyl-CoA <=> Succinyl-CoA. Succinyl-CoA + Acetyl-CoA <=> CoA + 3-Oxoadipyl-CoA (R00829, EC 2.3.1.16). Catalysed by acetyl-CoA acyltransferase: P700755_003620.

## Leucine degradation, leucine => acetoacetate + acetyl-CoA (module M00036, partly present)
Step 1: L-Leucine <=> 4-Methyl-2-oxopentanoate. L-Leucine + 2-Oxoglutarate <=> 4-Methyl-2-oxopentanoate + L-Glutamate (R01090, EC 2.6.1.42). Catalysed by branched-chain amino acid aminotransferase: P700755_002557, P700755_003701.
Step 2: 4-Methyl-2-oxopentanoate + Enzyme N6-(lipoyl)lysine => [Dihydrolipoyllysine-residue (2-methylpropanoyl)transferase] S-(3-methylbutanoyl)dihydrolipoyllysine. 4-Methyl-2-oxopentanoate + Thiamin diphosphate <=> 3-Methyl-1-hydroxybutyl-ThPP + CO2 (R07601, EC 1.2.4.4). Catalysed by 2-oxoisovalerate dehydrogenase E1 component: P700755_000488, P700755_000787. Then: 3-Methyl-1-hydroxybutyl-ThPP + Enzyme N6-(lipoyl)lysine <=> [Dihydrolipoyllysine-residue (2-methylpropanoyl)transferase] S-(3-methylbutanoyl)dihydrolipoyllysine + Thiamin diphosphate (R07602, EC 1.2.4.4). Catalysed by 2-oxoisovalerate dehydrogenase E1 component: P700755_000488, P700755_000787.
Step 3: [Dihydrolipoyllysine-residue (2-methylpropanoyl)transferase] S-(3-methylbutanoyl)dihydrolipoyllysine <=> 3-Methylbutanoyl-CoA + Enzyme N6-(dihydrolipoyl)lysine. Reaction R04097. No gene is listed for this step.
Step 4: Enzyme N6-(dihydrolipoyl)lysine <=> Enzyme N6-(lipoyl)lysine. Reaction R07618 (P700755_003260, P700755_003352), as in step 6 of module M00009.
Step 5: From the product of step 3: 3-Methylbutanoyl-CoA <=> 3-Methylcrotonyl-CoA. 3-Methylbutanoyl-CoA + FAD <=> 3-Methylcrotonyl-CoA + FADH2 (R04095, EC 1.3.8.7). Catalysed by acyl-CoA dehydrogenase: P700755_003772.
Step 6: 3-Methylcrotonyl-CoA <=> 3-Methylglutaconyl-CoA. ATP + 3-Methylcrotonyl-CoA + HCO3- <=> ADP + Orthophosphate + 3-Methylglutaconyl-CoA (R04138, EC 6.4.1.4). Catalysed by 3-methylcrotonyl-CoA carboxylase beta subunit: P700755_003330.
Step 7: 3-Methylglutaconyl-CoA <=> (S)-3-Hydroxy-3-methylglutaryl-CoA. Reaction R02085. No gene is listed for this step.
Step 8: (S)-3-Hydroxy-3-methylglutaryl-CoA <=> Acetoacetate. (S)-3-Hydroxy-3-methylglutaryl-CoA <=> Acetyl-CoA + Acetoacetate (R01360, EC 4.1.3.4). Catalysed by hydroxymethylglutaryl-CoA lyase: P700755_003119.

## Methionine biosynthesis, aspartate => homoserine => methionine (module M00017, partly present)
Step 1: L-Aspartate <=> 4-Phospho-L-aspartate. Reaction R00480 (P700755_002469, P700755_000070), as in step 1 of module M00527.
Step 2: 4-Phospho-L-aspartate <=> L-Aspartate 4-semialdehyde. Reaction R02291 (P700755_002020), as in step 2 of module M00527.
Step 3: L-Aspartate 4-semialdehyde <=> L-Homoserine. Reaction R01773 (P700755_001338, P700755_000070), as in step 3 of module M00018. Alternatively: Reaction R01775 (P700755_001338, P700755_000070), as in step 3 of module M00018.
Step 4: L-Homoserine <=> O-Succinyl-L-homoserine. Succinyl-CoA + L-Homoserine <=> CoA + O-Succinyl-L-homoserine (R01777, EC 2.3.1.46). Catalysed by homoserine O-acetyltransferase/O-succinyltransferase: P700755_001339.
Step 5: O-Succinyl-L-homoserine <=> L-Cystathionine. Reaction R03260. No gene is listed for this step.
Step 6: From the product of step 3: L-Homoserine <=> O-Phospho-L-homoserine. Reaction R01771 (P700755_000069), as in step 4 of module M00018.
Step 7: O-Phospho-L-homoserine <=> L-Cystathionine. Reaction R13363. No gene is listed for this step.
Step 8: L-Cystathionine <=> L-Homocysteine. L-Cystathionine + H2O <=> L-Homocysteine + Ammonia + Pyruvate (R01286, EC 4.4.1.13). Catalysed by cysteine-S-conjugate beta-lyase: P700755_003609.
Step 9: L-Homocysteine <=> L-Methionine. Reaction R00946 or R04405. No gene is listed for this step.

## NAD biosynthesis, tryptophan => quinolinate => NAD (module M00912, partly present)
Step 1: L-Tryptophan <=> L-Formylkynurenine. L-Tryptophan + Oxygen <=> L-Formylkynurenine (R00678, EC 1.13.11.11). Catalysed by tryptophan 2,3-dioxygenase: P700755_000455.
Step 2: L-Formylkynurenine <=> L-Kynurenine. Reaction R01959. No gene is listed for this step.
Step 3: L-Kynurenine <=> 3-Hydroxy-L-kynurenine. L-Kynurenine + Oxygen + NADPH + H+ <=> 3-Hydroxy-L-kynurenine + NADP+ + H2O (R01960, EC 1.14.13.9). Catalysed by kynurenine 3-monooxygenase: P700755_002937.
Step 4: 3-Hydroxy-L-kynurenine <=> 3-Hydroxyanthranilate. 3-Hydroxy-L-kynurenine + H2O <=> 3-Hydroxyanthranilate + L-Alanine (R02668, EC 3.7.1.3). Catalysed by kynureninase: P700755_002938.
Step 5: 3-Hydroxyanthranilate <=> 2-Amino-3-carboxymuconate semialdehyde. 3-Hydroxyanthranilate + Oxygen <=> 2-Amino-3-carboxymuconate semialdehyde (R02665, EC 1.13.11.6). Catalysed by 3-hydroxyanthranilate 3,4-dioxygenase: P700755_001988.
Step 6: 2-Amino-3-carboxymuconate semialdehyde <=> Quinolinate. Quinolinate + H2O <=> 2-Amino-3-carboxymuconate semialdehyde (R04293). Non-enzymatic.
Step 7: Quinolinate <=> Nicotinate D-ribonucleotide. Nicotinate D-ribonucleotide + Diphosphate + CO2 <=> Quinolinate + 5-Phospho-alpha-D-ribose 1-diphosphate (R03348, EC 2.4.2.19). Catalysed by nicotinate-nucleotide pyrophosphorylase (carboxylating): P700755_000420.
Step 8: Nicotinate D-ribonucleotide <=> Deamino-NAD+. ATP + Nicotinate D-ribonucleotide <=> Diphosphate + Deamino-NAD+ (R03005, EC 2.7.7.18). Catalysed by nicotinate-nucleotide adenylyltransferase: P700755_001697.
Step 9: Deamino-NAD+ <=> NAD+. ATP + Deamino-NAD+ + Ammonia <=> AMP + Diphosphate + NAD+ (R00189, EC 6.3.1.5). Catalysed by NAD+ synthase: P700755_003146.

## De novo pyrimidine biosynthesis, glutamine (+ PRPP) => UMP (module M00051, partly present)
Step 1: L-Glutamine <=> Carbamoyl phosphate. 2 ATP + L-Glutamine + HCO3- + H2O <=> 2 ADP + Orthophosphate + L-Glutamate + Carbamoyl phosphate (R00575, EC 6.3.5.5). Catalysed by carbamoyl-phosphate synthase large subunit: P700755_003890; carbamoyl-phosphate synthase small subunit: P700755_000988.
Step 2: Carbamoyl phosphate <=> N-Carbamoyl-L-aspartate. Carbamoyl phosphate + L-Aspartate <=> Orthophosphate + N-Carbamoyl-L-aspartate (R01397, EC 2.1.3.2). Catalysed by aspartate carbamoyltransferase catalytic subunit: P700755_000359.
Step 3: N-Carbamoyl-L-aspartate <=> (S)-Dihydroorotate. (S)-Dihydroorotate + H2O <=> N-Carbamoyl-L-aspartate (R01993, EC 3.5.2.3). Catalysed by dihydroorotase: P700755_000017, P700755_001047, P700755_003910.
Step 4: (S)-Dihydroorotate <=> Orotate. (S)-Dihydroorotate + Quinone <=> Orotate + Hydroquinone (R01868, EC 1.3.5.2). Catalysed by dihydroorotate dehydrogenase: P700755_003117.
Step 5: Orotate + 5-Phospho-alpha-D-ribose 1-diphosphate <=> Orotidine 5'-phosphate. Orotidine 5'-phosphate + Diphosphate <=> Orotate + 5-Phospho-alpha-D-ribose 1-diphosphate (R01870, EC 2.4.2.10). Catalysed by orotate phosphoribosyltransferase: P700755_000087.
Step 6: Orotidine 5'-phosphate <=> UMP. Orotidine 5'-phosphate <=> UMP + CO2 (R00965, EC 4.1.1.23). Catalysed by orotidine-5'-phosphate decarboxylase: P700755_002899.

## Arginine biosynthesis, glutamate => acetylcitrulline => arginine (module M00845, partly present)
Step 1: L-Glutamate <=> N-Acetyl-L-glutamate. Reaction R00259. No gene is listed for this step.
Step 2: N-Acetyl-L-glutamate <=> N-Acetyl-L-glutamate 5-phosphate. ATP + N-Acetyl-L-glutamate <=> ADP + N-Acetyl-L-glutamate 5-phosphate (R02649, EC 2.7.2.8). Catalysed by acetylglutamate kinase: P700755_000056.
Step 3: N-Acetyl-L-glutamate 5-phosphate <=> N-Acetyl-L-glutamate 5-semialdehyde. N-Acetyl-L-glutamate 5-semialdehyde + Orthophosphate + NADP+ <=> N-Acetyl-L-glutamate 5-phosphate + NADPH + H+ (R03443, EC 1.2.1.38). Catalysed by N-acetyl-gamma-glutamyl-phosphate reductase: P700755_000060.
Step 4: N-Acetyl-L-glutamate 5-semialdehyde <=> N-Acetylornithine. N-Acetylornithine + 2-Oxoglutarate <=> N-Acetyl-L-glutamate 5-semialdehyde + L-Glutamate (R02283, EC 2.6.1.11). Catalysed by acetylornithine/N-succinyldiaminopimelate aminotransferase: P700755_000058, P700755_000513.
Step 5: N-Acetylornithine + Carbamoyl phosphate <=> N-Acetyl-L-citrulline. Reaction R07245. No gene is listed for this step.
Step 6: N-Acetyl-L-citrulline <=> L-Citrulline. N-Acetyl-L-citrulline + H2O <=> Acetate + L-Citrulline (R09107, EC 3.5.1.16). Catalysed by acetylornithine deacetylase: P700755_000055.
Step 7: L-Citrulline + L-Aspartate <=> N-(L-Arginino)succinate. ATP + L-Citrulline + L-Aspartate <=> AMP + Diphosphate + N-(L-Arginino)succinate (R01954, EC 6.3.4.5). Catalysed by argininosuccinate synthase: P700755_000061.
Step 8: N-(L-Arginino)succinate <=> L-Arginine + Fumarate. N-(L-Arginino)succinate <=> Fumarate + L-Arginine (R01086, EC 4.3.2.1). Catalysed by argininosuccinate lyase: P700755_000054.

## PreQ1 biosynthesis, GTP => 7-Aminomethyl-7-deazaguanine (module M00988, partly present)
Step 1: GTP <=> Formamidopyrimidine nucleoside triphosphate. Reaction R00428 (P700755_003195, P700755_003904), as in step 1 of module M00126.
Step 2: Formamidopyrimidine nucleoside triphosphate <=> 2,5-Diaminopyrimidine nucleoside triphosphate. Reaction R05046 (P700755_003195, P700755_003904), as in step 2 of module M00126.
Step 3: 2,5-Diaminopyrimidine nucleoside triphosphate <=> 2,5-Diamino-6-(5'-triphosphoryl-3',4'-trihydroxy-2'-oxopentyl)-amino-4-oxopyrimidine. Reaction R05048 (P700755_003195, P700755_003904), as in step 3 of module M00126.
Step 4: 2,5-Diamino-6-(5'-triphosphoryl-3',4'-trihydroxy-2'-oxopentyl)-amino-4-oxopyrimidine <=> 7,8-Dihydroneopterin 3'-triphosphate. Reaction R04639 (P700755_003195, P700755_003904), as in step 4 of module M00126.
Step 5: 7,8-Dihydroneopterin 3'-triphosphate <=> 6-Carboxy-5,6,7,8-tetrahydropterin. 7,8-Dihydroneopterin 3'-triphosphate + H2O <=> 6-Carboxy-5,6,7,8-tetrahydropterin + Acetaldehyde + Triphosphate (R09959, EC 4.1.2.50). Catalysed by 6-pyruvoyltetrahydropterin/6-carboxytetrahydropterin synthase: P700755_000659, P700755_001321.
Step 6: 6-Carboxy-5,6,7,8-tetrahydropterin <=> 7-Carboxy-7-carbaguanine. 6-Carboxy-5,6,7,8-tetrahydropterin <=> 7-Carboxy-7-carbaguanine + Ammonia (R10002, EC 4.3.99.3). Catalysed by 7-carboxy-7-deazaguanine synthase: P700755_003090.
Step 7: 7-Carboxy-7-carbaguanine <=> 7-Cyano-7-carbaguanine. Reaction R09978. No gene is listed for this step.
Step 8: 7-Cyano-7-carbaguanine <=> 7-Aminomethyl-7-carbaguanine. Reaction R07605. No gene is listed for this step.

## Shikimate pathway, phosphoenolpyruvate + erythrose-4P => chorismate (module M00022, partly present)
Step 1: Phosphoenolpyruvate + D-Erythrose 4-phosphate <=> 2-Dehydro-3-deoxy-D-arabino-heptonate 7-phosphate. Reaction R01826. No gene is listed for this step.
Step 2: 2-Dehydro-3-deoxy-D-arabino-heptonate 7-phosphate <=> 3-Dehydroquinate. 2-Dehydro-3-deoxy-D-arabino-heptonate 7-phosphate <=> 3-Dehydroquinate + Orthophosphate (R03083, EC 4.2.3.4). Catalysed by 3-dehydroquinate synthase: P700755_000453.
Step 3: 3-Dehydroquinate <=> 3-Dehydroshikimate. 3-Dehydroquinate <=> 3-Dehydroshikimate + H2O (R03084, EC 4.2.1.10). Catalysed by 3-dehydroquinate dehydratase II: P700755_003592.
Step 4: 3-Dehydroshikimate <=> Shikimate. Reaction R02413. No gene is listed for this step.
Step 5: Shikimate <=> Shikimate 3-phosphate. ATP + Shikimate <=> ADP + Shikimate 3-phosphate (R02412, EC 2.7.1.71). Catalysed by shikimate kinase: P700755_003183.
Step 6: Shikimate 3-phosphate <=> 5-O-(1-Carboxyvinyl)-3-phosphoshikimate. Phosphoenolpyruvate + Shikimate 3-phosphate <=> Orthophosphate + 5-O-(1-Carboxyvinyl)-3-phosphoshikimate (R03460, EC 2.5.1.19). Catalysed by 3-phosphoshikimate 1-carboxyvinyltransferase: P700755_000423.
Step 7: 5-O-(1-Carboxyvinyl)-3-phosphoshikimate <=> Chorismate. 5-O-(1-Carboxyvinyl)-3-phosphoshikimate <=> Chorismate + Orthophosphate (R01714, EC 4.2.3.5). Catalysed by chorismate synthase: P700755_003659.

## Pyrimidine deoxyribonucleotide biosynthesis, UDP => dTTP (module M00938, partly present)
Step 1: UDP <=> dUDP. Reaction R02018 (P700755_002044, P700755_002043), as in step 7 of module M00053.
Step 2: dUDP <=> dUTP. Reaction R02331 (P700755_000536), as in step 8 of module M00053.
Step 3: dUTP <=> dUMP. dUTP + H2O <=> dUMP + Diphosphate (R02100, EC 3.6.1.23). Catalysed by dUTP diphosphatase: P700755_001721.
Step 4: dUMP <=> dTMP. dUMP + 5,10-Methylenetetrahydrofolate <=> Dihydrofolate + dTMP (R02101, EC 2.1.1.45). Catalysed by thymidylate synthase: P700755_003064.
Step 5: dTMP <=> dTDP. Reaction R02094. No gene is listed for this step.
